Methylacidiphylum fumariolicum Pic - GEMv1.0.2 (asaldivar93/teaching_m_models): Terpenoid backbone biosynthesis
Organism: an organism or community that the file does not name
3 reactions and 4 genes.
The model file names no subsystems; reactions are grouped by the subsystem or pathway that their identifiers have in BiGG, VMH, KEGG or MetaCyc, so a group may be only a fragment of its pathway.

1. RXN0-882 (HMBDPO), EC 1.17.7.1
   H+ + 2 a reduced ferredoxin [iron-sulfur] cluster + 2-C-methyl-D-erythritol-2,4-cyclodiphosphate → (E)-4-hydroxy-3-methylbut-2-en-1-yl diphosphate + 2 an oxidized ferredoxin [iron-sulfur] cluster + H2O  (cytosol)
   Genes: ispG [KZZ20_RS03990]

2. 1-hydroxy-2-methyl-2-(E)-butenyl 4-diphosphate reductase (dmpp) (DMPPS1), EC 1.17.7.4
   (E)-4-hydroxy-3-methylbut-2-en-1-yl diphosphate + 2 H+ + 2 a reduced ferredoxin [iron-sulfur] cluster → prenyl diphosphate + 2 an oxidized ferredoxin [iron-sulfur] cluster + H2O  (cytosol)
   Genes: KZZ20_RS04480

3. Hexaprenyl diphosphate synthase ((2E,6E)-farnesyl-diphosphate specific) (HXPDPS), EC 2.5.1.83
   3 isopentenyl diphosphate + (2E,6E)-farnesyl diphosphate ⇌ all-trans-hexaprenyl diphosphate + 3 diphosphate  (cytosol)
   Genes: KZZ20_RS02530 or KZZ20_RS07675

Genes: KZZ20_RS04480, ispG, KZZ20_RS02530, KZZ20_RS07675